Reactions with no subsystem in Streptococcus ratti (part 3 of 3)
Subsystem of Streptococcus_ratti_FA-1-DSM_20564_RAST_fbamodel_SEED_model (opencobra/COBRA.papers), a genome-scale metabolic model of Streptococcus ratti. It holds 311 reactions and 207 genes.

- (R)-3-hydroxy-cis-dodec-5-enoyl-[acyl-carrier protein] <=> H2O + trans-3-cis-5-dodecenoyl-[acyl-carrier protein] in the cytosol_0. 3-hydroxyacyl-[acyl-carrier-protein] dehydratase (n-C12:1) (EC 4.2.1.61), encoded by Streptococcus_ratti_FA-1-DSM_20564.RAST.CDS.418.
- H2O + two linked disacharide pentapeptide and tetrapeptide murein units (uncrosslinked, middle of chain) <=> D-Alanine + two linked disacharide tetrapeptide murein units (uncrosslinked, middle of chain) in the cytosol_0. murein D,D-carboxypeptidase (murein5p4p) (periplasm) (EC 3.4.16.4), encoded by Streptococcus_ratti_FA-1-DSM_20564.RAST.CDS.1956 or Streptococcus_ratti_FA-1-DSM_20564.RAST.CDS.2022 or Streptococcus_ratti_FA-1-DSM_20564.RAST.CDS.1499.
- 24 ATP + 24 D-Alanine + Myristoyllipoteichoic acid (n=24), linked, unsubstituted => 24 PPi + 24 AMP + 50 H+ + Myristoyllipoteichoic acid (n=24), linked, D-alanine substituted in the cytosol_0. myristoyl-lipoteichoic acid synthesis (n=24), unlinked, D-alanine substituted, encoded by Streptococcus_ratti_FA-1-DSM_20564.RAST.CDS.796.
- 24 ATP + 24 D-Alanine + Isopentadecanoyllipoteichoic acid (n=24), linked, unsubstituted => 24 PPi + 24 AMP + 48 H+ + Isopentadecanoyllipoteichoic acid (n=24), linked, D-alanine substituted in the cytosol_0. isopentadecanoyl-lipoteichoic acid synthesis (n=24), unlinked, D-alanine substituted, encoded by Streptococcus_ratti_FA-1-DSM_20564.RAST.CDS.796.
- 24 ATP + 24 D-Alanine + Isotetradecanoyllipoteichoic acid (n=24), linked, unsubstituted => 24 PPi + 24 AMP + 48 H+ + Isotetradecanoyllipoteichoic acid (n=24), linked, D-alanine substituted in the cytosol_0. isotetradecanoyl-lipoteichoic acid synthesis (n=24), unlinked, D-alanine substituted, encoded by Streptococcus_ratti_FA-1-DSM_20564.RAST.CDS.796.
- H2O + UDP-N-acetylmuramoyl-L-alanyl-D-gamma-glutamyl-meso-2,6-diaminopimelate-D-alanine <=> D-Alanine + UDP-N-acetylmuramoyl-L-alanyl-D-gamma-glutamyl-meso-2-6-diaminopimelate in the cytosol_0. UDP-N-acetylmuramoyl-L-alanyl-D-gamma-glutamyl-meso-2,6-diaminopimelate-D-alanine L,D-carboxypeptidase, encoded by Streptococcus_ratti_FA-1-DSM_20564.RAST.CDS.1761.
- 24 ATP + 24 D-Alanine + Palmitoyllipoteichoic acid (n=24), linked, unsubstituted => 24 PPi + 24 AMP + 48 H+ + Palmitoyllipoteichoic acid (n=24), linked, D-alanine substituted in the cytosol_0. palmitoyl-lipoteichoic acid synthesis (n=24), unlinked, D-alanine substituted, encoded by Streptococcus_ratti_FA-1-DSM_20564.RAST.CDS.796.
- 24 ATP + 24 D-Alanine + Isohexadecanoyllipoteichoic acid (n=24), linked, unsubstituted => 24 PPi + 24 AMP + 48 H+ + Isohexadecanoyllipoteichoic acid (n=24), linked, D-alanine substituted in the cytosol_0. isohexadecanoyl-lipoteichoic acid synthesis (n=24), unlinked, D-alanine substituted, encoded by Streptococcus_ratti_FA-1-DSM_20564.RAST.CDS.796.
- 24 ATP + 24 D-Alanine + Anteisopentadecanoyllipoteichoic acid (n=24), linked, unsubstituted => 24 PPi + 24 AMP + 47 H+ + Anteisopentadecanoyllipoteichoic acid (n=24), linked, D-alanine substituted in the cytosol_0. anteisopentadecanoyl-lipoteichoic acid synthesis (n=24), unlinked, D-alanine substituted, encoded by Streptococcus_ratti_FA-1-DSM_20564.RAST.CDS.796.
- 45 ATP + 45 D-Alanine + Prenol-45n teichoic acid => 45 PPi + 45 AMP + 90 H+ + Prenol-45n teichoic acid-alanine substituted in the cytosol_0. D-alanine-poly(phosphoribitol) ligase (EC 6.1.1.13), encoded by Streptococcus_ratti_FA-1-DSM_20564.RAST.CDS.793 and Streptococcus_ratti_FA-1-DSM_20564.RAST.CDS.795 and Streptococcus_ratti_FA-1-DSM_20564.RAST.CDS.796 and Streptococcus_ratti_FA-1-DSM_20564.RAST.CDS.792.
- 24 ATP + 24 D-Alanine + Isoheptadecanoyllipoteichoic acid (n=24), linked, unsubstituted => 24 PPi + 24 AMP + 48 H+ + Isoheptadecanoyllipoteichoic acid (n=24), linked, D-alanine substituted in the cytosol_0. isoheptadecanoyl-lipoteichoic acid synthesis (n=24), unlinked, D-alanine substituted, encoded by Streptococcus_ratti_FA-1-DSM_20564.RAST.CDS.796.
- H2O + two disacharide linked murein units, pentapeptide crosslinked tetrapeptide (A2pm->D-ala) (middle of chain) <=> D-Alanine + two disacharide linked murein units, tetrapeptide corsslinked tetrapeptide (A2pm->D-ala) (middle of chain) in the cytosol_0. murein D,D-carboxypeptidase (murein5px4p) (periplasm) (EC 3.4.16.4), encoded by Streptococcus_ratti_FA-1-DSM_20564.RAST.CDS.2022 or Streptococcus_ratti_FA-1-DSM_20564.RAST.CDS.1956 or Streptococcus_ratti_FA-1-DSM_20564.RAST.CDS.1499.
- 24 ATP + 24 D-Alanine + Anteisoheptadecanoyllipoteichoic acid (n=24), linked, unsubstituted => 24 PPi + 24 AMP + 48 H+ + Anteisoheptadecanoyllipoteichoic acid (n=24), linked, D-alanine substituted in the cytosol_0. anteisoheptadecanoyl-lipoteichoic acid synthesis (n=24), unlinked, D-alanine substituted, encoded by Streptococcus_ratti_FA-1-DSM_20564.RAST.CDS.796.
- H2O + two disacharide linked murein units, tetrapeptide corsslinked tetrapeptide (A2pm->D-ala) (middle of chain) <=> two linked disacharide tetrapeptide murein units (uncrosslinked, middle of chain) in the cytosol_0. murein D,D-endopeptidase (murein4px4p) (periplasm), encoded by Streptococcus_ratti_FA-1-DSM_20564.RAST.CDS.2022 or Streptococcus_ratti_FA-1-DSM_20564.RAST.CDS.1956 or Streptococcus_ratti_FA-1-DSM_20564.RAST.CDS.1499.
- (R)-3-hydroxy-cis-vacc-11-enoyl-[acyl-carrier protein] <=> H2O + trans-3-cis-11-vacceoyl-[acyl-carrier protein] in the cytosol_0. 3-hydroxyacyl-[acyl-carrier-protein] dehydratase (n-C18:1) (EC 4.2.1.61), encoded by Streptococcus_ratti_FA-1-DSM_20564.RAST.CDS.418.
- Acetyl-CoA + Maltose => CoA + Acetyl-maltose in the cytosol_0. Acetyl-CoA:maltose O-acetyltransferase (EC 2.3.1.79), encoded by Streptococcus_ratti_FA-1-DSM_20564.RAST.CDS.1043.
- H2O + Ala-Leu => L-Alanine + L-Leucine in the cytosol_0. aminopeptidase (EC 3.4.13.18), encoded by Streptococcus_ratti_FA-1-DSM_20564.RAST.CDS.1399 or Streptococcus_ratti_FA-1-DSM_20564.RAST.CDS.203.
- => Protein biosynthesis in the cytosol_0. Protein biosynthesis, encoded by Streptococcus_ratti_FA-1-DSM_20564.RAST.CDS.622 and Streptococcus_ratti_FA-1-DSM_20564.RAST.CDS.176 and Streptococcus_ratti_FA-1-DSM_20564.RAST.CDS.1655 and Streptococcus_ratti_FA-1-DSM_20564.RAST.CDS.332 and Streptococcus_ratti_FA-1-DSM_20564.RAST.CDS.322 and Streptococcus_ratti_FA-1-DSM_20564.RAST.CDS.2064 and Streptococcus_ratti_FA-1-DSM_20564.RAST.CDS.337 and Streptococcus_ratti_FA-1-DSM_20564.RAST.CDS.507 and Streptococcus_ratti_FA-1-DSM_20564.RAST.CDS.1664 and Streptococcus_ratti_FA-1-DSM_20564.RAST.CDS.351 and Streptococcus_ratti_FA-1-DSM_20564.RAST.CDS.15 and Streptococcus_ratti_FA-1-DSM_20564.RAST.CDS.1470 and Streptococcus_ratti_FA-1-DSM_20564.RAST.CDS.2044 and Streptococcus_ratti_FA-1-DSM_20564.RAST.CDS.715 and Streptococcus_ratti_FA-1-DSM_20564.RAST.CDS.211 and Streptococcus_ratti_FA-1-DSM_20564.RAST.CDS.1361 and Streptococcus_ratti_FA-1-DSM_20564.RAST.CDS.1856 and Streptococcus_ratti_FA-1-DSM_20564.RAST.CDS.893 and Streptococcus_ratti_FA-1-DSM_20564.RAST.CDS.339 and Streptococcus_ratti_FA-1-DSM_20564.RAST.CDS.681 and Streptococcus_ratti_FA-1-DSM_20564.RAST.CDS.2055 and Streptococcus_ratti_FA-1-DSM_20564.RAST.CDS.350 and Streptococcus_ratti_FA-1-DSM_20564.RAST.CDS.763 and Streptococcus_ratti_FA-1-DSM_20564.RAST.CDS.349 and Streptococcus_ratti_FA-1-DSM_20564.RAST.CDS.1624 and Streptococcus_ratti_FA-1-DSM_20564.RAST.CDS.230 and Streptococcus_ratti_FA-1-DSM_20564.RAST.CDS.354 and Streptococcus_ratti_FA-1-DSM_20564.RAST.CDS.1544 and Streptococcus_ratti_FA-1-DSM_20564.RAST.CDS.356 and Streptococcus_ratti_FA-1-DSM_20564.RAST.CDS.353 and Streptococcus_ratti_FA-1-DSM_20564.RAST.CDS.572 and Streptococcus_ratti_FA-1-DSM_20564.RAST.CDS.331 and Streptococcus_ratti_FA-1-DSM_20564.RAST.CDS.856 and Streptococcus_ratti_FA-1-DSM_20564.RAST.CDS.1851 and Streptococcus_ratti_FA-1-DSM_20564.RAST.CDS.1924 and Streptococcus_ratti_FA-1-DSM_20564.RAST.CDS.1625 and Streptococcus_ratti_FA-1-DSM_20564.RAST.CDS.966 and Streptococcus_ratti_FA-1-DSM_20564.RAST.CDS.703 and Streptococcus_ratti_FA-1-DSM_20564.RAST.CDS.342 and Streptococcus_ratti_FA-1-DSM_20564.RAST.CDS.348 and Streptococcus_ratti_FA-1-DSM_20564.RAST.CDS.357 and Streptococcus_ratti_FA-1-DSM_20564.RAST.CDS.1907 and Streptococcus_ratti_FA-1-DSM_20564.RAST.CDS.347 and Streptococcus_ratti_FA-1-DSM_20564.RAST.CDS.99 and Streptococcus_ratti_FA-1-DSM_20564.RAST.CDS.100 and Streptococcus_ratti_FA-1-DSM_20564.RAST.CDS.130 and Streptococcus_ratti_FA-1-DSM_20564.RAST.CDS.967 and Streptococcus_ratti_FA-1-DSM_20564.RAST.CDS.858 and Streptococcus_ratti_FA-1-DSM_20564.RAST.CDS.352 and Streptococcus_ratti_FA-1-DSM_20564.RAST.CDS.277 and Streptococcus_ratti_FA-1-DSM_20564.RAST.CDS.343 and Streptococcus_ratti_FA-1-DSM_20564.RAST.CDS.333 and Streptococcus_ratti_FA-1-DSM_20564.RAST.CDS.175 and Streptococcus_ratti_FA-1-DSM_20564.RAST.CDS.344 and Streptococcus_ratti_FA-1-DSM_20564.RAST.CDS.1860 and Streptococcus_ratti_FA-1-DSM_20564.RAST.CDS.525 and Streptococcus_ratti_FA-1-DSM_20564.RAST.CDS.329 and Streptococcus_ratti_FA-1-DSM_20564.RAST.CDS.355 and Streptococcus_ratti_FA-1-DSM_20564.RAST.CDS.209 and Streptococcus_ratti_FA-1-DSM_20564.RAST.CDS.1999 and Streptococcus_ratti_FA-1-DSM_20564.RAST.CDS.341 and Streptococcus_ratti_FA-1-DSM_20564.RAST.CDS.1108 and Streptococcus_ratti_FA-1-DSM_20564.RAST.CDS.1944 and Streptococcus_ratti_FA-1-DSM_20564.RAST.CDS.764 and Streptococcus_ratti_FA-1-DSM_20564.RAST.CDS.820 and Streptococcus_ratti_FA-1-DSM_20564.RAST.CDS.1904 and Streptococcus_ratti_FA-1-DSM_20564.RAST.CDS.345 and Streptococcus_ratti_FA-1-DSM_20564.RAST.CDS.346 and (Streptococcus_ratti_FA-1-DSM_20564.RAST.CDS.1861 or Streptococcus_ratti_FA-1-DSM_20564.RAST.CDS.546 or Streptococcus_ratti_FA-1-DSM_20564.RAST.CDS.282) and Streptococcus_ratti_FA-1-DSM_20564.RAST.CDS.1760 and Streptococcus_ratti_FA-1-DSM_20564.RAST.CDS.2043 and Streptococcus_ratti_FA-1-DSM_20564.RAST.CDS.174 and Streptococcus_ratti_FA-1-DSM_20564.RAST.CDS.340 and Streptococcus_ratti_FA-1-DSM_20564.RAST.CDS.1359 and Streptococcus_ratti_FA-1-DSM_20564.RAST.CDS.338 and (Streptococcus_ratti_FA-1-DSM_20564.RAST.CDS.1854 or Streptococcus_ratti_FA-1-DSM_20564.RAST.CDS.177).
- NADP + GDP-L-rhamnose <=> NADPH + H+ + GDP-4-oxo-L-rhamnose in the cytosol_0. dTDP-6-deoxy-L-mannose:NADP+ 4-oxidoreductase (EC 1.1.1.133), encoded by Streptococcus_ratti_FA-1-DSM_20564.RAST.CDS.826.
- NAD + D-mannitol-1-phosphate <=> NADH + H+ + D-fructose-6-phosphate in the cytosol_0. D-Mannitol-1-phosphate:NAD+ 5-oxidoreductase (EC 1.1.1.17), encoded by Streptococcus_ratti_FA-1-DSM_20564.RAST.CDS.1154.
- D-glucose-6-phosphate <=> D-fructose-6-phosphate in the cytosol_0. D glucose 6 phosphate aldose ketose isomerase (EC 5.3.1.9), encoded by Streptococcus_ratti_FA-1-DSM_20564.RAST.CDS.1684.
- D-mannose-6-phosphate <=> D-fructose-6-phosphate in the cytosol_0. D mannose 6 phosphate aldose ketose isomerase (EC 5.3.1.8), encoded by Streptococcus_ratti_FA-1-DSM_20564.RAST.CDS.192.
- Malonyl-acyl-carrierprotein- + 12-methyl-tridecanoyl-ACP => CO2 + ACP + 14-methyl-3-oxo-pentadecanoyl-ACP in the cytosol_0. 12-methyl-tridecanoyl-ACP:malonyl-[acyl-carrier-protein] C-acyltransferase (decarboxylating) (EC 2.3.1.0), encoded by Streptococcus_ratti_FA-1-DSM_20564.RAST.CDS.416 and Streptococcus_ratti_FA-1-DSM_20564.RAST.CDS.411.
- NADPH + H+ + 14-methyl-3-oxo-pentadecanoyl-ACP <=> NADP + 14-methyl-3-hydroxy-pentadecanoyl-ACP in the cytosol_0. 14-methyl-3-oxo-pentadecanoyl-ACP:NADP+ oxidoreductase (EC 1.1.1.0), encoded by Streptococcus_ratti_FA-1-DSM_20564.RAST.CDS.415.
- ATP + 1,2-Diisohexadecanoyl-sn-glycerol => ADP + 1,2-diisohexadecanoyl-sn-glycerol 3-phosphate in the cytosol_0. isohexadecanoyl-Diacylglycerol kinase (EC 2.7.1.107), encoded by Streptococcus_ratti_FA-1-DSM_20564.RAST.CDS.538.
- NADH + H2O2 + H+ => 2 H2O + NAD in the cytosol_0. NADH:hydrogen-peroxide oxidoreductase (EC 1.11.1.1), encoded by Streptococcus_ratti_FA-1-DSM_20564.RAST.CDS.1098.
- ATP + 1-Deoxy-D-xylulose => ADP + H+ + 1-deoxy-D-xylulose5-phosphate in the cytosol_0. 1-Deoxy-D-xylulose kinase (EC 2.7.1.-), encoded by Streptococcus_ratti_FA-1-DSM_20564.RAST.CDS.390.
- ATP + D-Fructose => ADP + H+ + D-fructose-6-phosphate in the cytosol_0. ATP:D-fructose 6-phosphotransferase (EC 2.7.1.1, 2.7.1.4), encoded by Streptococcus_ratti_FA-1-DSM_20564.RAST.CDS.193.
- H2O + Arbutin-6P <=> D-glucose-6-phosphate + Quinol in the cytosol_0. Arbutin 6-phosphate glucohydrolase (EC 3.2.1.86), encoded by Streptococcus_ratti_FA-1-DSM_20564.RAST.CDS.1054 or Streptococcus_ratti_FA-1-DSM_20564.RAST.CDS.1083 or Streptococcus_ratti_FA-1-DSM_20564.RAST.CDS.553 or Streptococcus_ratti_FA-1-DSM_20564.RAST.CDS.2033.
- H2O + Salicin-6P => D-glucose-6-phosphate + Saligenin in the cytosol_0. 6 phospho beta glucosidase, encoded by Streptococcus_ratti_FA-1-DSM_20564.RAST.CDS.553 or Streptococcus_ratti_FA-1-DSM_20564.RAST.CDS.2033 or Streptococcus_ratti_FA-1-DSM_20564.RAST.CDS.1083 or Streptococcus_ratti_FA-1-DSM_20564.RAST.CDS.1054.
- R-3-Hydroxyoctadecanoyl-acyl-carrierprotein- <=> H2O + trans-octadec-2-enoyl-[acyl-carrier protein] in the cytosol_0. 3-hydroxyacyl-[acyl-carrier-protein] dehydratase (n-C18:0) (EC 4.2.1.61), encoded by Streptococcus_ratti_FA-1-DSM_20564.RAST.CDS.418.
- ALCTT <=> 2-Oxo-3-hydroxyisovalerate in the cytosol_0. 2-Acetolactate methylmutase (EC 5.4.99.3), encoded by Streptococcus_ratti_FA-1-DSM_20564.RAST.CDS.1994.
- hexadecanoyl-acp + Malonyl-acyl-carrierprotein- => CO2 + ACP + 3-Oxooctodecanoyl-ACP in the cytosol_0. 3-Oxooctodecanoyl-ACP:malonyl-[acyl-carrier-protein] C-acyltransferase (decarboxylating) (EC 2.3.1.0), encoded by Streptococcus_ratti_FA-1-DSM_20564.RAST.CDS.411 and Streptococcus_ratti_FA-1-DSM_20564.RAST.CDS.416.
- NADPH + H+ + 3-Oxooctodecanoyl-ACP <=> NADP + 3-Hydroxyoctodecanoyl-ACP in the cytosol_0. 3-Hydroxyoctodecanoyl-ACP:NADP+ oxidoreductase (EC 1.1.1.0), encoded by Streptococcus_ratti_FA-1-DSM_20564.RAST.CDS.415.
- 24 UDP-N-acetylglucosamine + Isopentadecanoyllipoteichoic acid (n=24), linked, unsubstituted <=> 24 UDP + Isopentadecanoyllipoteichoic acid (n=24), linked, N-acetyl-D-glucosamine in the cytosol_0. isopentadecanoyl-lipoteichoic acid synthesis (n=24), linked, N-acetylglucosamine substituted (EC 2.7.8.-), encoded by Streptococcus_ratti_FA-1-DSM_20564.RAST.CDS.1968.
- H2O + 5-Hydroxyisourate => CO2 + H+ + (R)-Allantoin in the cytosol_0. rxn04132, encoded by unknown gene.
- 24 UDP-N-acetylglucosamine + Isohexadecanoyllipoteichoic acid (n=24), linked, unsubstituted <=> 24 UDP + Isohexadecanoyllipoteichoic acid (n=24), linked, N-acetyl-D-glucosamine in the cytosol_0. isohexadecanoyl-lipoteichoic acid synthesis (n=24), linked, N-acetylglucosamine substituted (EC 2.7.8.-), encoded by Streptococcus_ratti_FA-1-DSM_20564.RAST.CDS.1968.
- H2O + three disacharide linked murein units (tetrapeptide crosslinked tetrapeptide (A2pm->D-ala) & tetrapeptide corsslinked tetrapeptide (A2pm->D-ala)) (middle of chain) <=> three disacharide linked murein units (tetrapeptide crosslinked tetrapeptide (A2pm->D-ala), one uncrosslinked tetrapaptide) (middle of chain) in the cytosol_0. murein D,D-endopeptidase (murein4px4px4p) (periplasm), encoded by Streptococcus_ratti_FA-1-DSM_20564.RAST.CDS.1499 or Streptococcus_ratti_FA-1-DSM_20564.RAST.CDS.1956 or Streptococcus_ratti_FA-1-DSM_20564.RAST.CDS.2022.
- ATP + 1,2-Diacyl-sn-glycerol didodecanoyl => ADP + 1,2-didodecanoyl-sn-glycerol 3-phosphate in the cytosol_0. diacylglycerol kinase (n-C12:0) (EC 2.7.1.107), encoded by Streptococcus_ratti_FA-1-DSM_20564.RAST.CDS.538.
- UDP-glucose + glucosyl-galactosyl-glucosyl-inner core oligosaccharide lipid A <=> UDP + glucosyl-glucosyl-galactosyl-glucosyl-inner core oligosaccharide lipid A in the cytosol_0. glucosyltransferase III (LPS core synthesis), encoded by Streptococcus_ratti_FA-1-DSM_20564.RAST.CDS.1019.
- H2O + cellobiose 6-phoshate => D-Glucose + D-glucose-6-phosphate in the cytosol_0. 6 phospho beta D glucosyl 1 4 D glucose 6 phosphoglucohydrolase (EC 3.2.1.86), encoded by Streptococcus_ratti_FA-1-DSM_20564.RAST.CDS.1083 or Streptococcus_ratti_FA-1-DSM_20564.RAST.CDS.553 or Streptococcus_ratti_FA-1-DSM_20564.RAST.CDS.2033 or Streptococcus_ratti_FA-1-DSM_20564.RAST.CDS.1054.
- Maltose + Maltohexaose <=> D-Glucose + Maltoheptaose in the cytosol_0. Amylomaltase (maltohexaose) (EC 2.4.1.25), encoded by Streptococcus_ratti_FA-1-DSM_20564.RAST.CDS.1405.
- Phosphate + Maltoheptaose <=> Glucose-1-phosphate + Maltohexaose in the cytosol_0. Maltodextrin phosphorylase (maltoheptaose), encoded by Streptococcus_ratti_FA-1-DSM_20564.RAST.CDS.1404.
- Phosphate + Maltopentaose <=> Glucose-1-phosphate + Maltotetraose in the cytosol_0. Maltodextrin phosphorylase (maltopentaose), encoded by Streptococcus_ratti_FA-1-DSM_20564.RAST.CDS.1404.
- Phosphate + Glycogen <=> Glucose-1-phosphate + glycogen(n-1) in the cytosol_0. 1 4 alpha glucan branching enzyme, encoded by Streptococcus_ratti_FA-1-DSM_20564.RAST.CDS.1404 or Streptococcus_ratti_FA-1-DSM_20564.RAST.CDS.1384.
- Phosphate + Maltohexaose <=> Glucose-1-phosphate + Maltopentaose in the cytosol_0. Maltodextrin phosphorylase (maltohexaose), encoded by Streptococcus_ratti_FA-1-DSM_20564.RAST.CDS.1404.
- ADPglucose + glycogen(n-1) <=> ADP + Glycogen in the cytosol_0. glycogen synthase (ADPGlc) (EC 2.4.1.21), encoded by Streptococcus_ratti_FA-1-DSM_20564.RAST.CDS.1385.
- ATP + NH3 + Undecaprenyl-diphospho-N-acetylmuramoyl--N-acetylglucosamine-L-ala-D-glu-meso-2-6-diaminopimeloyl-D-ala-D-ala => ADP + Phosphate + H+ + Undecaprenyl-diphospho-N-acetylmuramoyl-(N-acetylglucosamine)-L-alanyl-D-glutaminyl-meso-2,6-diaminopimeloyl-D-alanyl-D-alanine in the cytosol_0. Undecaprenyl-diphospho-N-acetylmuramoyl-(N-acetylglucosamine)- (EC 6.3.1.2), encoded by Streptococcus_ratti_FA-1-DSM_20564.RAST.CDS.1614.
- AMP + Triphosphate <=> ADP + PPi in the cytosol_0. adenylate kinase (Inorganic triphosphate), encoded by Streptococcus_ratti_FA-1-DSM_20564.RAST.CDS.335.
- H2O + 5-Hydroxyisourate => CO2 + H+ + Allantoin in the cytosol_0. rxn04133, encoded by unknown gene.
- (R)-3-hydroxy-cis-myristol-7-eoyl-[acyl-carrier protein] <=> H2O + trans-3-cis-7-myristoleoyl-[acyl-carrier protein] in the cytosol_0. 3-hydroxyacyl-[acyl-carrier-protein] dehydratase (n-C14:1) (EC 4.2.1.61), encoded by Streptococcus_ratti_FA-1-DSM_20564.RAST.CDS.418.
- H2O + Acetamide => NH3 + Acetate in the cytosol_0. Acetamide amidohydrolase (EC 3.5.1.4), encoded by Streptococcus_ratti_FA-1-DSM_20564.RAST.CDS.259.
- Malonyl-acyl-carrierprotein- + 8-methyl-nonanoyl-ACP => CO2 + ACP + 10-methyl-3-oxo-undecanoyl-ACP in the cytosol_0. 8-methyl-nonanoyl-ACP:malonyl-[acyl-carrier-protein] C-acyltransferase (decarboxylating) (EC 2.3.1.0), encoded by Streptococcus_ratti_FA-1-DSM_20564.RAST.CDS.416 and Streptococcus_ratti_FA-1-DSM_20564.RAST.CDS.411.
- NADPH + H+ + 10-methyl-3-oxo-undecanoyl-ACP <=> NADP + 10-methyl-3-hydroxy-undecanoyl-ACP in the cytosol_0. 10-methyl-3-oxo-undecanoyl-ACP:NADP+ oxidoreductase (EC 1.1.1.0), encoded by Streptococcus_ratti_FA-1-DSM_20564.RAST.CDS.415.
- 24 UDP-N-acetylglucosamine + Myristoyllipoteichoic acid (n=24), linked, unsubstituted <=> 24 UDP + Myristoyllipoteichoic acid (n=24), linked, N-acetyl-D-glucosamine in the cytosol_0. myristoyl-lipoteichoic acid synthesis (n=24), linked, N-acetylglucosamine substituted (EC 2.7.8.-), encoded by Streptococcus_ratti_FA-1-DSM_20564.RAST.CDS.1968.
- H2O + Cystathionine => NH3 + Pyruvate + Homocysteine in the cytosol_0. Cystathionine L-homocysteine-lyase (deaminating) (EC 4.4.1.8), encoded by Streptococcus_ratti_FA-1-DSM_20564.RAST.CDS.1316.
- O2 + 2 Isobutyryl-CoA => 2 H2O + 2 Methacrylyl-CoA in the cytosol_0. 2-Methylpropanoyl-CoA:oxygen 2,3-oxidoreductase (EC 1.3.99.2), encoded by Streptococcus_ratti_FA-1-DSM_20564.RAST.CDS.978.
- 24 UDP-N-acetylglucosamine + Isotetradecanoyllipoteichoic acid (n=24), linked, unsubstituted <=> 24 UDP + Isotetradecanoyllipoteichoic acid (n=24), linked, N-acetyl-D-glucosamine in the cytosol_0. isotetradecanoyl-lipoteichoic acid synthesis (n=24), linked, N-acetylglucosamine substituted (EC 2.7.8.-), encoded by Streptococcus_ratti_FA-1-DSM_20564.RAST.CDS.1968.
- ATP + 1,2-Diacyl-sn-glycerol ditetradecanoyl => ADP + 1,2-ditetradecanoyl-sn-glycerol 3-phosphate in the cytosol_0. diacylglycerol kinase (n-C14:0) (EC 2.7.1.107), encoded by Streptococcus_ratti_FA-1-DSM_20564.RAST.CDS.538.
- Malonyl-acyl-carrierprotein- + 10-methyl-undecanoyl-ACP => CO2 + ACP + 12-methyl-3-oxo-tridecanoyl-ACP in the cytosol_0. 10-methyl-undecanoyl-ACP:malonyl-[acyl-carrier-protein] C-acyltransferase (decarboxylating) (EC 2.3.1.0), encoded by Streptococcus_ratti_FA-1-DSM_20564.RAST.CDS.416 and Streptococcus_ratti_FA-1-DSM_20564.RAST.CDS.411.
- NADPH + H+ + 12-methyl-3-oxo-tridecanoyl-ACP <=> NADP + 12-methyl-3-hydroxy-tridecanoyl-ACP in the cytosol_0. 12-methyl-3-oxo-tridecanoyl-ACP:NADP+ oxidoreductase (EC 1.1.1.0), encoded by Streptococcus_ratti_FA-1-DSM_20564.RAST.CDS.415.
- ATP + 1,2-Diacyl-sn-glycerol dihexadec-9-enoyl => ADP + 1,2-dihexadec-9-enoyl-sn-glycerol 3-phosphate in the cytosol_0. diacylglycerol kinase (n-C16:1) (EC 2.7.1.107), encoded by Streptococcus_ratti_FA-1-DSM_20564.RAST.CDS.538.
- 1,2-Diisoheptadecanoyl-sn-glycerol + UDP-glucose => UDP + Monoglucosyl-1,2 diisoheptadecanoylglycerol in the cytosol_0. isoheptadecanoyl-UDP-glucosyltransferase (monoglucosyl), encoded by unknown gene.
- Monoglucosyl-1,2 diisoheptadecanoylglycerol + UDP-glucose => Diglucosyl-1,2 diisoheptadecanoylglycerol + UDP in the cytosol_0. isoheptadecanoyl-UDP-glucosyltransferase (diglucosyl), encoded by unknown gene.
- 24 CDPglycerol + Diglucosyl-1,2 diisoheptadecanoylglycerol => 24 CMP + Isoheptadecanoyllipoteichoic acid (n=24), linked, unsubstituted + 24 H+ in the cytosol_0. isoheptadecanoyl-lipoteichoic acid synthesis (n=24), linked, unsubstituted (EC 2.7.8.12), encoded by unknown gene.
- 24 UDP-N-acetylglucosamine + Isoheptadecanoyllipoteichoic acid (n=24), linked, unsubstituted <=> 24 UDP + Isoheptadecanoyllipoteichoic acid (n=24), linked, N-acetyl-D-glucosamine in the cytosol_0. isoheptadecanoyl-lipoteichoic acid synthesis (n=24), linked, N-acetylglucosamine substituted (EC 2.7.8.-), encoded by Streptococcus_ratti_FA-1-DSM_20564.RAST.CDS.1968.
- Isoheptadecanoyllipoteichoic acid (n=24), linked, unsubstituted + 24 UDP-glucose => 24 UDP + Isoheptadecanoyllipoteichoic acid (n=24), linked, glucose substituted in the cytosol_0. isoheptadecanoyl-lipoteichoic acid synthesis (n=24), linked, glucose substituted (EC 2.4.1.52), encoded by unknown gene.
- 2 2-Octaprenylphenol + O2 => 2 2-Octaprenyl-6-hydroxyphenol in the cytosol_0. 2-octaprenylphenol hydroxylase, encoded by unknown gene.
- H2O + 30 UDP-glucose + 30 UDP-N-acetyl-D-galactosamine => 30 H+ + 30 UDP + tcam + 30 UMP in the cytosol_0. TECA4S, encoded by unknown gene.
- 45 CDPglycerol + N-Acetyl-beta-D-mannosaminyl-1,4-N-acetyl-D- glucosaminyldiphosphoundecaprenol => 45 H+ + 45 CMP + Prenol-45n teichoic acid in the cytosol_0. CDP-glycerol:poly(glycerophosphate) glycerophosphotransferase (EC 2.7.8.12), encoded by unknown gene.
- Prenol-45n teichoic acid + 45 UDP-glucose => Prenol-45n teichoic acid-glucose substituted + 45 UDP in the cytosol_0. Poly(glycerol-phosphate) alpha-glucosyltransferase (EC 2.4.1.52), encoded by unknown gene.
- H2O + Adenosine 3-5-bisphosphate => Phosphate + AMP in the cytosol_0. Adenosine 3 5 bisphosphate 3 phosphohydrolase (EC 3.1.3.7), encoded by unknown gene.
- O2 + 2-Octaprenyl-6-methoxyphenol => H2O + 2-Octaprenyl-6-methoxy-1,4-benzoquinone in the cytosol_0. 2-octaprenyl-6-methoxyphenol hydroxylase, encoded by unknown gene.
- Succinylbenzoyl-CoA => CoA + 1-4-Dihydroxy-2-naphthoate in the cytosol_0. O-Succinylbenzoyl-CoA 1,4-dihydroxy-2-naphthoate-lyase (EC 4.1.3.36), encoded by unknown gene.
- Isopentenyldiphosphate + all-trans-Hexaprenyl diphosphate => all-trans-Heptaprenyl diphosphate + PPi + H+ in the cytosol_0. trans-hexaprenyltranstransferase (EC 2.5.1.-, 2.5.1.30), encoded by unknown gene.
- all-trans-Heptaprenyl diphosphate + Isopentenyldiphosphate => PPi + Farnesylfarnesylgeraniol + H+ in the cytosol_0. rxn12008 (EC 2.5.1.-), encoded by unknown gene.
- UDP-glucose + 1,2-Dianteisoheptadecanoyl-sn-glycerol => Monoglucosyl-1,2 dianteisoheptadecanoylglycerol + UDP in the cytosol_0. anteisoheptadecanoyl-UDP-glucosyltransferase (monoglucosyl), encoded by unknown gene.
- Monoglucosyl-1,2 dianteisoheptadecanoylglycerol + UDP-glucose => UDP + Diglucosyl-1,2 dianteisoheptadecanoylglycerol in the cytosol_0. anteisoheptadecanoyl-UDP-glucosyltransferase (diglucosyl), encoded by unknown gene.
- Diglucosyl-1,2 dianteisoheptadecanoylglycerol + 24 CDPglycerol => 24 CMP + 24 H+ + Anteisoheptadecanoyllipoteichoic acid (n=24), linked, unsubstituted in the cytosol_0. anteisoheptadecanoyl-lipoteichoic acid synthesis (n=24), linked, unsubstituted (EC 2.7.8.12), encoded by unknown gene.
- 24 UDP-N-acetylglucosamine + Anteisoheptadecanoyllipoteichoic acid (n=24), linked, unsubstituted <=> 24 UDP + Anteisoheptadecanoyllipoteichoic acid (n=24), linked, N-acetyl-D-glucosamine in the cytosol_0. anteisoheptadecanoyl-lipoteichoic acid synthesis (n=24), linked, N-acetylglucosamine substituted (EC 2.7.8.-), encoded by Streptococcus_ratti_FA-1-DSM_20564.RAST.CDS.1968.
- Anteisoheptadecanoyllipoteichoic acid (n=24), linked, unsubstituted + 24 UDP-glucose => 24 UDP + Anteisoheptadecanoyllipoteichoic acid (n=24), linked, glucose substituted in the cytosol_0. anteisoheptadecanoyl-lipoteichoic acid synthesis (n=24), linked, glucose substituted (EC 2.4.1.52), encoded by unknown gene.
- 2-Oxoglutarate + H+ + Isochorismate => Pyruvate + CO2 + SHCHC in the cytosol_0. menaquinone biosynthesis protein related (EC 2.5.1.64, 4.1.1.71, 4.1.3.-), encoded by unknown gene.
- 16 NADPH + Acetoacetyl-ACP + 7 Malonyl-acyl-carrierprotein- + 15 H+ => 8 H2O + 16 NADP + 7 CO2 + Octadecanoyl-ACP + 7 ACP in the cytosol_0. Fatty acid biosynthesis n C18 0, encoded by unknown gene.
- NADH + H+ + Menaquinone 8 => NAD + Menaquinol 8 in the cytosol_0. NADH dehydrogenase (menaquinone-8 & 0 protons) (EC 1.6.5.3), encoded by Streptococcus_ratti_FA-1-DSM_20564.RAST.CDS.212.
- H2S2O3 + O-Acetyl-L-serine + trdrd => Acetate + H+ + Sulfite + L-Cysteine + trdox in the cytosol_0. O3 acetyl L serine thiosulfate 2 amino 2 carboxyethyltransferase reducing L cysteine forming (EC 2.5.1.47, 2.5.1.49), encoded by Streptococcus_ratti_FA-1-DSM_20564.RAST.CDS.139.
- H2O + trdox + Peptide-L-methionine <=> trdrd + Peptide-L-methionine (R)-S-oxide in the cytosol_0. peptide-methionine:thioredoxin-disulfide S-oxidoreductase (EC 1.8.4.12), encoded by Streptococcus_ratti_FA-1-DSM_20564.RAST.CDS.620 or Streptococcus_ratti_FA-1-DSM_20564.RAST.CDS.621.
- H2O2 + trdrd => 2 H2O + trdox in the cytosol_0. hydrogen peroxide reductase (thioredoxin) (EC 1.11.1.-), encoded by Streptococcus_ratti_FA-1-DSM_20564.RAST.CDS.214.
- ATP + H2CO3 + Holo-[carboxylase] => ADP + Phosphate + H+ + Carboxybiotin-carboxyl-carrier protein in the cytosol_0. biotin-carboxyl-carrier-protein:carbon-dioxide ligase (ADP-forming) (EC 6.3.4.14), encoded by Streptococcus_ratti_FA-1-DSM_20564.RAST.CDS.417 and Streptococcus_ratti_FA-1-DSM_20564.RAST.CDS.1414 and (Streptococcus_ratti_FA-1-DSM_20564.RAST.CDS.419 or Streptococcus_ratti_FA-1-DSM_20564.RAST.CDS.386).
- Acetyl-CoA + Carboxybiotin-carboxyl-carrier protein => Malonyl-CoA + Holo-[carboxylase] in the cytosol_0. Acetyl-CoA:carbon-dioxide ligase (ADP-forming) (EC 6.4.1.2), encoded by Streptococcus_ratti_FA-1-DSM_20564.RAST.CDS.421 and Streptococcus_ratti_FA-1-DSM_20564.RAST.CDS.420.
- NADH + H+ + 2-Demethylmenaquinone 8 => NAD + 2-Demethylmenaquinol 8 in the cytosol_0. quinone reductase (EC 1.6.5.2, 1.6.5.3), encoded by Streptococcus_ratti_FA-1-DSM_20564.RAST.CDS.212.
- Fumarate + 2-Demethylmenaquinol 8 => 2-Demethylmenaquinone 8 + Succinate in the cytosol_0. fumarate reductase (EC 1.3.99.1), encoded by unknown gene.
- S-Adenosyl-L-methionine + 2-Demethylmenaquinone 8 => H+ + Menaquinone 8 + S-Adenosyl-homocysteine in the cytosol_0. S-adenosylmethione:2-demethylmenaquinone methyltransferase, encoded by unknown gene.
- S-Dihydroorotate + Menaquinone 8 => Orotate + Menaquinol 8 in the cytosol_0. dihydroorotic acid (menaquinone-8) (EC 1.3.3.1), encoded by Streptococcus_ratti_FA-1-DSM_20564.RAST.CDS.1190 and (Streptococcus_ratti_FA-1-DSM_20564.RAST.CDS.1189 or Streptococcus_ratti_FA-1-DSM_20564.RAST.CDS.1515).
- L-Lactate + Menaquinone 8 => Pyruvate + Menaquinol 8 in the cytosol_0. L-Lactate dehydrogenase (menaquinone) (EC 1.1.2.3), encoded by Streptococcus_ratti_FA-1-DSM_20564.RAST.CDS.1096.